One subsystem of Caenorhabditis_elegans_metabolic_network_model_iCEL1273 (ImNotaGit/MTA), a genome-scale metabolic model of Caenorhabditis elegans: 7 reactions and 6 genes.

1. ATP:pantothenate 4-phosphotransferase
   ATP + (R)-Pantothenate → D-4'-Phosphopantothenate + ADP + H+  (cytosol)
   Genes: pnk-1 or pnk-4

2. (R)-4-Phosphopantothenate:L-cysteine ligase (ATP-dependent)
   D-4'-Phosphopantothenate + ATP + L-Cysteine → N-((R)-4-Phosphopantothenoyl)-L-cysteine + AMP + H+ + Diphosphate  (cytosol)
   Genes: Y71H2AM.6

3. N-[(R)-4-Phosphopantothenoyl]-L-cysteine carboxy-lyase
   N-((R)-4-Phosphopantothenoyl)-L-cysteine + H+ → CO2 + Pantetheine 4'-phosphate  (cytosol)
   Genes: ppcd-1 [F25H9.6]

4. (R)-4-Phosphopantothenate:L-cysteine ligase (CTP-dependent)
   D-4'-Phosphopantothenate + CTP + L-Cysteine → N-((R)-4-Phosphopantothenoyl)-L-cysteine + CMP + H+ + Diphosphate  (cytosol)
   Genes: Y71H2AM.6

5. ATP:pantetheine-4-phosphate adenylyltransferase
   ATP + H+ + Pantetheine 4'-phosphate ⇌ Dephospho-CoA + Diphosphate  (mitochondria)
   Genes: Y65B4A.8

6. ATP:dephospho-CoA 3-phosphotransferase
   ATP + Dephospho-CoA → ADP + Coenzyme A + H+  (mitochondria)
   Genes: T05G5.5 or Y65B4A.8

Boundary reactions, cytosol, leaves the system: Coenzyme A.

Genes: Y71H2AM.6, pnk-1, pnk-4, ppcd-1, Y65B4A.8, T05G5.5

Subsystem: Pantothenate and CoA biosynthesis